Lactobacillus paracasei subsp. paracasei Lpp70 (Tjmoutinho/Lactobacillus): Galactose metabolism
Organism: Lacticaseibacillus paracasei subsp. paracasei Lpp70
15 reactions and 17 genes.
The model file names no subsystems; reactions are grouped by the subsystem or pathway that their identifiers have in BiGG, VMH, KEGG or MetaCyc, so a group may be only a fragment of its pathway.

1. UDPglucose 4-epimerase, EC 5.1.3.2
   UDP-glucose ⇌ UDP-galactose  (cytosol)
   Genes: 1256198_._3_._peg_._1637 or 1256198_._3_._peg_._204

2. UTP:alpha-D-galactose-1-phosphate uridylyltransferase, EC 2.7.7.10
   UTP + D-Galactose 1-phosphate ⇌ PPi + UDP-galactose  (cytosol)
   Genes: 1256198_._3_._peg_._203

3. a-galactosidase (stachyose), EC 3.2.1.22
   H2O + Stachyose → Galactose + Melitose  (cytosol)
   Genes: 1256198_._3_._peg_._1667 or 1256198_._3_._peg_._292

4. melibiose galactohydrolase, EC 3.2.1.22
   H2O + Melibiose ⇌ D-Glucose + Galactose  (cytosol)
   Genes: 1256198_._3_._peg_._1667 or 1256198_._3_._peg_._292

5. ATP:D-galactose 1-phosphotransferase, EC 2.7.1.6
   ATP + Galactose ⇌ ADP + H+ + D-Galactose 1-phosphate  (cytosol)
   Genes: 1256198_._3_._peg_._205

6. Raffinose galactohydrolase, EC 3.2.1.22
   H2O + Melitose → Sucrose + Galactose  (cytosol)
   Genes: 1256198_._3_._peg_._1667 or 1256198_._3_._peg_._292

7. sucrose glucohydrolase, EC 3.2.1.10, 3.2.1.20, 3.2.1.48
   H2O + Sucrose → D-Glucose + D-Fructose  (cytosol)
   Genes: 1256198_._3_._peg_._2219 or 1256198_._3_._peg_._1618

8. Lactose 6-phosphate 6-phosphogalactohydrolase, EC 3.2.1.85
   H2O + Lactose-6-phosphate → beta-D-Glucose + 6-Phospho-D-galactose  (cytosol)
   Genes: 1256198_._3_._peg_._207

9. D-Galactose 6-phosphate ketol-isomerase, EC 5.3.1.26
   6-Phospho-D-galactose ⇌ D-Tagatose 6-phosphate  (cytosol)
   Genes: 1256198_._3_._peg_._191 or 1256198_._3_._peg_._192

10. UTP:D-Tagatose 6-phosphate 1-phosphotransferase, EC 2.7.1.11
   UTP + D-Tagatose 6-phosphate ⇌ UDP + H+ + D-Tagatose 1,6-biphosphate  (cytosol)
   Genes: 1256198_._3_._peg_._2148

11. CTP:D-Tagatose 6-phosphate 1-phosphotransferase, EC 2.7.1.11
   CTP + D-Tagatose 6-phosphate ⇌ H+ + CDP + D-Tagatose 1,6-biphosphate  (cytosol)
   Genes: 1256198_._3_._peg_._2148

12. ATP:D-tagatose-6-phosphate 1-phosphotransferase, EC 2.7.1.11, 2.7.1.144, 2.7.1.56
   ATP + D-Tagatose 6-phosphate ⇌ ADP + H+ + D-Tagatose 1,6-biphosphate  (cytosol)
   Genes: (1256198_._3_._peg_._194 and 1256198_._3_._peg_._901) or 1256198_._3_._peg_._1513 or 1256198_._3_._peg_._2148 or 1256198_._3_._peg_._205

13. ITP:D-Tagatose 6-phosphate 1-phosphotransferase, EC 2.7.1.11
   ITP + D-Tagatose 6-phosphate ⇌ H+ + IDP + D-Tagatose 1,6-biphosphate  (cytosol)
   Genes: 1256198_._3_._peg_._2148

14. D-tagatose 1,6-bisphosphate D-glyceraldehyde-3-phosphate-lyase (glycerone-phosphate-forming), EC 4.1.2.40
   D-Tagatose 1,6-biphosphate ⇌ Glycerone-phosphate + Glyceraldehyde3-phosphate  (cytosol)
   Genes: 1256198_._3_._peg_._1748 or 1256198_._3_._peg_._193

15. rxn03838, EC 3.2.1.22
   H2O + Manninotriose → Galactose + Melibiose  (cytosol)
   Genes: 1256198_._3_._peg_._1667 or 1256198_._3_._peg_._292

Genes: 1256198_._3_._peg_._2148, 1256198_._3_._peg_._194, 1256198_._3_._peg_._901, 1256198_._3_._peg_._1513, 1256198_._3_._peg_._205, 1256198_._3_._peg_._1637, 1256198_._3_._peg_._204, 1256198_._3_._peg_._1748, 1256198_._3_._peg_._193, 1256198_._3_._peg_._2219, 1256198_._3_._peg_._1618, 1256198_._3_._peg_._191, 1256198_._3_._peg_._192, 1256198_._3_._peg_._1667, 1256198_._3_._peg_._292, 1256198_._3_._peg_._203, 1256198_._3_._peg_._207